Alanine, aspartate and glutamate metabolism in Streptococcus pyogenes serotype M3 (strain ATCC BAA-595 / MGAS315)
Subsystem of Path2Models BMID000000141149, a genome-scale metabolic model of Streptococcus pyogenes serotype M3 (strain ATCC BAA-595 / MGAS315). It holds 22 reactions and 27 genes.
The model assigns no subsystems; reactions are grouped by the KEGG pathway of their KEGG reaction, so a group may be only a fragment of its pathway. Arrows are two-way because the pipeline did not curate directions.

1. 5-phosphoribosylamine:diphosphate phospho-alpha-D-ribosyltransferase (glutamate-amidating) (MNXR55597_i), EC 2.4.2.14
   H2O + L-glutamine zwitterion + 5-phosphoribosyl diphosphate <-> diphosphate(3-) + 5-phosphonato-D-ribosylaminium(1-) + L-glutamate  (intracellular)
   Genes: SpyM3_0021 or MetaCyc_GJDL_55_MONOMER

2. hydrogen-carbonate:L-glutamine amido-ligase (ADP-forming, carbamate-phosphorylating) (MNXR33037_i), EC 6.3.5.5
   H2O + 2 ATP + L-glutamine zwitterion + bicarbonate <-> 2 H(+) + carbamoyl phosphate(2-) + 2 ADP + L-glutamate + phosphate  (intracellular)
   Genes: SpyM3_0561 or SpyM3_0562 or MetaCyc_GJDL_619_MONOMER or MetaCyc_GJDL_620_MONOMER

3. carbamoyl-phosphate:L-aspartate carbamoyltransferase (MNXR856_i), EC 2.1.3.2
   H(+) + N-carbamoyl-L-aspartate(2-) + phosphate <-> carbamoyl phosphate(2-) + L-aspartate(1-)  (intracellular)
   Genes: SpyM3_0560 or MetaCyc_GJDL_618_MONOMER

4. IMP:L-aspartate ligase (GDP-forming) (MNXR54990_i), EC 6.3.4.4
   H(+) + IMP(2-) + L-aspartate(1-) + GTP <-> 2 H(+) + GDP(2-) + N(6)-(1,2-dicarboxylatoethyl)-AMP(4-) + phosphate  (intracellular)
   Genes: SpyM3_0125 or MetaCyc_GJDL_175_MONOMER

5. N6-(1,2-dicarboxyethyl)AMP AMP-lyase (fumarate-forming) (MNXR514_i), EC 4.3.2.2
   AMP + fumarate(2-) <-> N(6)-(1,2-dicarboxylatoethyl)-AMP(4-)  (intracellular)
   Genes: SpyM3_0030 or MetaCyc_GJDL_64_MONOMER

6. L-aspartate:ammonia ligase (AMP-forming) (MNXR844_i), EC 6.3.1.1, 6.3.5.4
   H(+) + diphosphate(3-) + AMP + L-asparagine zwitterion <-> NH4(+) + ATP + L-aspartate(1-)  (intracellular)
   Genes: SpyM3_1190 or SpyM3_1548 or MetaCyc_GJDL_1252_MONOMER

7. L-Asparagine amidohydrolase (MNXR842_i), EC 3.5.1.1, 3.5.1.38, 3.5.5.4
   NH4(+) + L-aspartate(1-) <-> L-asparagine zwitterion + H2O  (intracellular)
   Genes: SpyM3_1548 or SpyM3_1190 or MetaCyc_GJDL_1623_MONOMER

8. L-aspartate:L-glutamine amido-ligase (AMP-forming) (MNXR33036_i), EC 6.3.5.4
   H2O + ATP + L-glutamine zwitterion + L-aspartate(1-) <-> H(+) + diphosphate(3-) + AMP + L-asparagine zwitterion + L-glutamate  (intracellular)
   Genes: SpyM3_1190 or SpyM3_1548

9. L-Alanine:2-oxoglutarate aminotransferase (MNXR32635_i), EC 2.6.1.2
   pyruvate + L-glutamate <-> 2-oxoglutarate + L-alanine zwitterion  (intracellular)
   Genes: SpyM3_1545 or MetaCyc_GJDL_1620_MONOMER

10. L-Aspartate:2-oxoglutarate aminotransferase (MNXR32641_i), EC 2.6.1.1
   oxaloacetate + L-glutamate <-> 2-oxoglutarate + L-aspartate(1-)  (intracellular)
   Genes: SpyM3_1545 or MetaCyc_GJDL_516_MONOMER

11. 4-aminobutanoate:2-oxoglutarate aminotransferase (MNXR30569_i), EC 2.6.1.19
   4-oxobutanoate + L-glutamate <-> 4-aminobutanoate + 2-oxoglutarate  (intracellular)

12. L-alanine:oxaloacetate aminotransferase (MNXR14595_i), EC 2.6.1.12
   pyruvate + L-aspartate(1-) <-> L-alanine zwitterion + oxaloacetate  (intracellular)
   Genes: SpyM3_1545

13. L-Alanine:glyoxylate aminotransferase (MNXR574_i), EC 2.6.1.44
   pyruvate + glycine <-> L-alanine zwitterion + glyoxylate  (intracellular)
   Genes: SpyM3_1545

14. L-Alanine:NAD+ oxidoreductase (deaminating) (MNXR621_i), EC 1.4.1.1
   H2O + L-alanine zwitterion + NAD(+) <-> H(+) + NADH(2-) + NH4(+) + pyruvate  (intracellular)
   Genes: SpyM3_1545

15. Succinate-semialdehyde:NAD+ oxidoreductase (MNXR4909_i), EC 1.2.1.16, 1.2.1.24
   2 H(+) + NADH(2-) + succinate(2-) <-> 4-oxobutanoate + H2O + NAD(+)  (intracellular)
   Genes: SpyM3_0748

16. Succinate-semialdehyde:NADP+ oxidoreductase (MNXR4910_i), EC 1.2.1.16, 1.2.1.79
   2 H(+) + succinate(2-) + NADPH <-> 4-oxobutanoate + H2O + NADP(+)  (intracellular)
   Genes: SpyM3_0748 or MetaCyc_GJDL_809_MONOMER

17. L-Glutamate:ammonia ligase (ADP-forming) (MNXR32767_i), EC 6.3.1.2
   H(+) + L-glutamine zwitterion + ADP + phosphate <-> NH4(+) + ATP + L-glutamate  (intracellular)
   Genes: SpyM3_1621 or MetaCyc_GJDL_1696_MONOMER

18. L-glutamine:D-fructose-6-phosphate isomerase (deaminating) (MNXR37162_i), EC 2.6.1.16
   L-glutamine zwitterion + beta-D-fructofuranose 6-phosphate(2-) <-> 2-ammonio-2-deoxy-D-glucopyranose 6-phosphate(1-) + L-glutamate  (intracellular)
   Genes: SpyM3_0910 or SpyM3_1065 or MetaCyc_GJDL_971_MONOMER

19. L-Glutamine amidohydrolase (MNXR32746_i), EC 1.4.1.13, 1.4.7.1, 3.5.1.2, 3.5.1.38, 4.3.3.6, 6.3.5.4, 6.3.5.5
   H2O + L-glutamine zwitterion <-> NH4(+) + L-glutamate  (intracellular)
   Genes: SpyM3_1621 or MetaCyc_GJDL_619_MONOMER or MetaCyc_GJDL_620_MONOMER

20. Carbon-dioxide:ammonia ligase (ADP-forming,carbamate-phosphorylating) (MNXR6370_i), EC 6.3.4.16
   3 H(+) + carbamoyl phosphate(2-) + 2 ADP + phosphate <-> CO(2) + NH4(+) + H2O + 2 ATP  (intracellular)
   Genes: SpyM3_1191

21. L-Citrulline:L-aspartate ligase (AMP-forming) (MNXR783_i), EC 6.3.4.5
   H(+) + diphosphate(3-) + AMP + (N(omega)-L-arginino)succinate(1-) <-> L-citrulline zwitterion + ATP + L-aspartate(1-)  (intracellular)

22. 2-(Nomega-L-arginino)succinate arginine-lyase (fumarate-forming) (MNXR782_i), EC 4.3.2.1
   L-argininium(1+) + fumarate(2-) <-> (N(omega)-L-arginino)succinate(1-)  (intracellular)
   Genes: MetaCyc_GJDL_64_MONOMER